Fatty Acid Biosynthesis (PW452688)

Organism: Bacteroides sp. 2_2_4
Category: Metabolic
Propagated by homology from PW000900

Description
The fatty acid biosynthesis starts from acetyl-CoA reacting either with a holo-[acp] through a 3-oxoacyl-[acp] synthase 3 resulting in an acetyl-[acp] or react with hydrogen carbonate through an ATP driven acetyl-CoA carboxylase resulting in a malonyl-CoA. Malonyl-CoA reacts with a holo-acp] through a malonyl-CoA-ACP transacylase resulting in a malonyl-[acp]. This compound can react with a KASI protein resulting in an acetyl-[acp]. A malonyl-[acp] can also react with an acetyl-[acp] through KASI and KASII or with acetyl-CoA through a beta-ketoacyl-ACP synthase to produce an acetoacetyl-[acp]. An acetoacetyl-[acp] is also known as a 3-oxoacyl-[acp]. A 3-oxoacyl-[acp] is reduced through a NDPH mediated 3-oxoacyl-[acp] reductase resulting in a (3R)-3-hydroxyacyl-[acp] (R3 hydroxydecanoyl-[acp]) which can either join the fatty acid metabolism, be dehydrated by an 3R-hydroxymyristoyl-[acp] dehydratase to produce a trans-2-enoyl-[acp] or be dehydrated by a hydroxydecanoyl-[acp] to produce a trans-delta2 decenoyl-[acp]. Trans-2-enoyl-[acp] is reduced by a NADH driven enoyl-[acp] reductase resulting in a 2,3,4-saturated fatty acyl-[acp]. This product then reacts with malonyl-[acp] through KASI and KASII resulting in a holo-acyl carrier protein and a 3- oxoacyl-[acp]. Trans-delta2 decenoyl-[acp] reacts with a 3-hydroxydecanoyl-[acp] dehydrase producing a cis-delta 3-decenoyl-ACP. This product then reacts with KASI to produce a 3-oxo-cis-delta5-dodecenoyl-[acp], which in turn is reduced by a NADPH driven 3-oxoacyl-[acp] resulting in a 3R-hydroxy cis delta5-dodecenoyl-acp. This product is dehydrated by a (3R)-hydroxymyristoyl-[acp] dehydratase resulting in a trans-delta 3- cis-delta 5-dodecenoyl-[acp] which in turn is reduced by a NADH driven enoyl-[acp] reductase resulting in a cis-delta5-dodecenoyl-acp which becomes a metabolite of fatty acid metabolism